KBase model GCF_000015045.1: Terpenoid backbone biosynthesis
Organism: Pelobacter propionicus DSM 2379
12 reactions and 8 genes.
The model file names no subsystems; reactions are grouped by the subsystem or pathway that their identifiers have in BiGG, VMH, KEGG or MetaCyc, so a group may be only a fragment of its pathway.

reaction | equation | compartment | EC | gene rule | PMID
rxn04996_c0: dimethyallyl diphosphate:NADP+ oxidoreductase | NADPH + H+ + 1-Hydroxy-2-methyl-2-butenyl 4-diphosphate -> H2O + NADP + DMAPP | cytosol | 1.17.1.2 | PPRO_RS06695 | -
rxn01213_c0: Dimethylallyl-diphosphate:isopentenyl-diphosphate | Isopentenyldiphosphate + DMAPP -> PPi + H+ + Geranyldiphosphate | cytosol | 2.5.1.1 | PPRO_RS09960 and PPRO_RS11895 | -
rxn01466_c0: Geranyl-diphosphate:isopentenyl-diphosphate geranyltrans-transferase | Isopentenyldiphosphate + Geranyldiphosphate -> PPi + H+ + Farnesyldiphosphate | cytosol | 2.5.1.10 | PPRO_RS09960 and PPRO_RS11895 | -
rxn01486_c0: trans,trans-Farnesyl-diphosphate:isopentenyl-diphosphate farnesyltranstransferase | Isopentenyldiphosphate + Farnesyldiphosphate -> PPi + H+ + Geranylgeranyl diphosphate | cytosol | 2.5.1.29 | PPRO_RS09960 | -
rxn09345_c0: Undecaprenyl diphosphate synthase | 8 Isopentenyldiphosphate + Farnesyldiphosphate <-> 8 PPi + 8 H+ + Bactoprenyl diphosphate | cytosol | 2.5.1.31 | PPRO_RS10160 | -
rxn03958_c0: 1-Deoxy-D-xylulose-5-phosphate isomeroreductase | NADP + 2-C-methyl-D-erythritol4-phosphate <-> NADPH + H+ + 1-deoxy-D-xylulose5-phosphate | cytosol | 1.1.1.267 | PPRO_RS10170 | -
rxn08352_c0: 1-hydroxy-2-methyl-2-(E)-butenyl 4-diphosphate reductase (dmpp) | NADH + H+ + 1-Hydroxy-2-methyl-2-butenyl 4-diphosphate -> H2O + NAD + DMAPP | cytosol | 1.17.1.2 | PPRO_RS06695 | -
rxn08756_c0: isopentenyl-diphosphate:NAD+ oxidoreductase | NADH + H+ + 1-Hydroxy-2-methyl-2-butenyl 4-diphosphate -> H2O + NAD + Isopentenyldiphosphate | cytosol | 1.17.1.2 | PPRO_RS06695 | -
rxn03907_c0: CTP: 2-C-Methyl-D-erythritol 4-phosphate cytidylyltransferase | CTP + 2-C-methyl-D-erythritol4-phosphate <-> PPi + 4--cytidine5-diphospho-2-C-methyl-D-erythritol | cytosol | 2.7.7.60 | PPRO_RS14735 | -
rxn03908_c0: ATP:4-(Cytidine 5'-diphospho)-2-C-methyl-D-erythritol 2-phosphotransferase | ATP + 4--cytidine5-diphospho-2-C-methyl-D-erythritol <-> ADP + H+ + 2-phospho-4--cytidine5-diphospho-2-C-methyl-D-erythritol | cytosol | 2.7.1.148 | PPRO_RS03615 | -
rxn03910_c0: 2-Phospho-4-(cytidine 5'-diphospho)-2-C-methyl-D-erythritol CMP-lyase (cyclizing) | 2-phospho-4--cytidine5-diphospho-2-C-methyl-D-erythritol <-> CMP + 2-C-methyl-D-erythritol2-4-cyclodiphosphate | cytosol | 4.6.1.12 | PPRO_RS00055 | -
rxn04113_c0: isopentenyl-diphosphate:NAD(P)+ oxidoreductase | NADPH + H+ + 1-Hydroxy-2-methyl-2-butenyl 4-diphosphate -> H2O + NADP + Isopentenyldiphosphate | cytosol | 1.17.1.2 | PPRO_RS06695 | -